benzoate biosynthesis II (CoA-independent, non-beta-oxidative) in an organism or community that the file does not name
Subsystem of filtered-Reactions.tbl (DriesClose/Validation-PaRMMoSaHN), a genome-scale metabolic model of an organism or community that the file does not name. It holds 6 reactions and 3 genes.

- H2O + NAD + p-Hydroxybenzaldehyde ⇌ 2 H+ + NADH + 4-Hydroxybenzoate in the cytosol. 4-hydroxybenzaldehyde:NAD+ oxidoreductase (EC 1.2.1.28), no gene assigned.
- H2O + NAD + Benzaldehyde ⇌ 2 H+ + NADH + Benzoate in the cytosol. Benzaldehyde:NAD+ oxidoreductase (EC 1.2.1.28), encoded by BPNJPA_01710 or BPNJPA_01715 or BPNJPA_14555.
- H2O + NADP + p-Tolualdehyde ⇌ 2 H+ + NADPH + Toluate in the cytosol. p-Methylbenzaldehyde:NADP+ oxidoreductase (EC 1.2.1.7), encoded by BPNJPA_01710 or BPNJPA_01715 or BPNJPA_14555.
- H2O + NADP + o-Tolualdehyde ⇌ 2 H+ + NADPH + o-Toluate in the cytosol. rxn03934 (EC 1.2.1.7), encoded by BPNJPA_01710 or BPNJPA_01715 or BPNJPA_14555.
- H2O + NADP + m-Tolualdehyde ⇌ 2 H+ + NADPH + m-toluate in the cytosol. rxn03935 (EC 1.2.1.7), encoded by BPNJPA_01710 or BPNJPA_01715 or BPNJPA_14555.
- H2O + NAD + 3-Hydroxybenzaldehyde ⇌ 2 H+ + NADH + 3-Hydroxybenzoate in the cytosol. 3-hydroxybenzaldehyde:NAD+ oxidoreductase (EC 1.2.1.28), no gene assigned.